One subsystem of 39490.0 (lanl/friendlyNets), a genome-scale metabolic model of Eubacterium ramulus: 10 reactions and 6 genes.
The model file names no subsystems; reactions are grouped by the subsystem or pathway that their identifiers have in BiGG, VMH, KEGG or MetaCyc, so a group may be only a fragment of its pathway.

- 6-hydroxymethyl dihydropterin + ATP -> AMP + H+ + 2-Amino-4-hydroxy-6-hydroxymethyl-7-8-dihydropteridinediphosphate in the cytosol. ATP:2-amino-4-hydroxy-6-hydroxymethyl-7,8-dihydropteridine 6'-pyrophosphotransferase (EC 2.7.6.3), encoded by WP_177957032.1.
- ABEE + 2-Amino-4-hydroxy-6-hydroxymethyl-7-8-dihydropteridinediphosphate -> PPi + H+ + Dihydropteroate in the cytosol. 2-amino-4-hydroxy-6-hydroxymethyl-7,8-dihydropteridine-diphosphate:4-aminobenzoate 2-amino-4-hydroxydihydropteridine-6-methenyltransferase (EC 2.5.1.15), encoded by WP_177957033.1 or WP_177957032.1.
- ABEE + 6-hydroxymethyl dihydropterin <-> H2O + Dihydropteroate in the cytosol. 2-amino-4-hydroxy-6-hydroxymethyl-7,8-dihydropteridine:4-aminobenzoate 2-amino-4-hydroxydihydropteridine-6-methenyltransferase (EC 2.5.1.15), encoded by WP_177957033.1 or WP_177957032.1.
- ATP + L-Glutamate + Dihydropteroate -> ADP + Phosphate + H+ + Dihydrofolate in the cytosol. 7,8-dihydropteroate:L-glutamate ligase (ADP-forming) (EC 6.3.2.12, 6.3.2.17), encoded by (WP_270362882.1 or WP_177957035.1) and (WP_270362882.1 or WP_177957035.1).
- H2O + GTP -> Formamidopyrimidine nucleoside triphosphate in the cytosol. GTP 8,9-hydrolase (EC 3.5.4.16), encoded by WP_109214327.1.
- Formamidopyrimidine nucleoside triphosphate + H2O <-> 2,5-Diaminopyrimidine nucleoside triphosphate + Formate + H+ in the cytosol. formamidopyrimidine nucleoside triphosphate amidohydrolase (EC 3.5.4.16), encoded by WP_109214327.1.
- 2,5-Diaminopyrimidine nucleoside triphosphate <-> 2,5-Diamino-6-(5'-triphosphoryl-3',4'-trihydroxy-2'-oxopentyl)- amino-4-oxopyrimidine in the cytosol. 2,5-Diaminopyrimidine nucleoside triphosphate mutase (EC 3.5.4.16), encoded by WP_109214327.1.
- 2,5-Diamino-6-(5'-triphosphoryl-3',4'-trihydroxy-2'-oxopentyl)- amino-4-oxopyrimidine -> 7,8-Dihydroneopterin 3'-triphosphate + H2O in the cytosol. 2-Amino-4-hydroxy-6-(erythro-1,2,3-trihydroxypropyl) dihydropteridine triphosphate hydrolase (EC 3.5.4.16), encoded by WP_109214327.1.
- ATP + L-Glutamate + Tetrahydrofolate -> THF-L-glutamate + ADP + Phosphate + H+ in the cytosol. Tetrahydrofolate:L-glutamate gamma-ligase (ADP-forming) (EC 6.3.2.17), encoded by WP_270362882.1 or WP_177957035.1.
- Base Q + 2 NADP <-> 7-Cyano-7-deazaguanine + 2 NADPH + 3 H+ in the cytosol. 7-aminomethyl-7-carbaguanine:NADP+ oxidoreductase (EC 1.7.1.13), encoded by WP_177975872.1.

Subsystem: Folate biosynthesis